2702.517 (emmamglass/bacterialvaginosis_interactions): Phenylalanine metabolism
Organism: Gardnerella vaginalis
6 reactions and 11 genes.
The model file names no subsystems; reactions are grouped by the subsystem or pathway that their identifiers have in BiGG, VMH, KEGG or MetaCyc, so a group may be only a fragment of its pathway.
Gene identifiers with a prefix, such as lagg:B0E33_10030, appear to be sequence matches in KEGG and can belong to other species.

1. 2-phenylacetamide amidohydrolase, EC 3.5.1.4
   2-Phenylacetamide + H2O + H+ <-> NH3 + PACT  (cytosol)
   Genes: lagg:B0E33_10030 or vei:Veis_0353

2. Phenylacetate-Coa Ligase, EC 6.2.1.30
   CoA + PACT + ATP -> Phenylacetyl-CoA + PPi + AMP + 2 H+  (cytosol)
   Genes: dov:DSCO28_35770 or dba:Dbac_1405 or dwd:DSCW_47150 or dalk:DSCA_28400

3. Phenylpyruvate keto-enol-isomerase, EC 5.3.2.1
   Phenylpyruvate <-> enol-Phenylpyruvate  (cytosol)
   Genes: tee:Tel_09965

4. Acetaldehyde Dehydrogenase (Acetylating), EC 1.2.1.10
   Acetaldehyde + NAD + CoA <-> NADH + Acetyl-CoA + H+  (cytosol)
   Genes: gva:HMPREF0424_0254

5. Phenylalanine Transaminase, EC 2.6.1.1, 2.6.1.5, 2.6.1.57
   L-Glutamate + Phenylpyruvate <-> 2-Oxoglutarate + L-Phenylalanine  (cytosol)
   Genes: gva:HMPREF0424_0235 or gva:HMPREF0424_1220

6. N-Benzoylglycine amidohydrolase, EC 3.5.1.32
   Hippurate + H2O <-> Glycine + Benzoate  (cytosol)
   Genes: bstg:WT74_21855

Genes: dov:DSCO28_35770, dba:Dbac_1405, dwd:DSCW_47150, dalk:DSCA_28400, lagg:B0E33_10030, vei:Veis_0353, tee:Tel_09965, gva:HMPREF0424_0254, gva:HMPREF0424_0235, gva:HMPREF0424_1220, bstg:WT74_21855